bin_41 (msysbio/microbetag): Sulfur metabolism
Organism: an organism or community that the file does not name
4 reactions and 4 genes.
The model file names no subsystems; reactions are grouped by the subsystem or pathway that their identifiers have in BiGG, VMH, KEGG or MetaCyc, so a group may be only a fragment of its pathway.

1. thiosulfate:cyanide sulfurtranserase, EC 2.8.1.1
   HCN + H2S2O3 <-> Thiocyanate + H+ + Sulfite  (cytosol)
   Genes: bin_41.peg.2566 or bin_41.peg.2937

2. adenosine 3',5'-bisphosphate,sulfite:oxidized-thioredoxin oxidoreductase (3'-phosphoadenosine-5'-phosphosulfate -forming), EC 1.8.4.8
   3-phosphoadenylylsulfate + trdrd -> Adenosine 3-5-bisphosphate + H+ + Sulfite + trdox  (cytosol)
   Genes: bin_41.peg.6916 or bin_41.peg.1055

3. hydrogen-sulfide:flavocytochrome c oxidoreductase, EC 1.8.2.3
   2 Cytochrome c3+ + H2S -> S + H+ + 2 Cytochrome c2+  (cytosol)

4. rxn40040_c0
   5 H2O + 8 Cytochrome c3+ + H2S2O3 -> 2 Sulfate + 11 H+ + 8 Cytochrome c2+  (cytosol)